Biosynthesis of secondary metabolites - Xanthomonas citri pv. citri NT17 (part 3 of 3)
KEGG pathway xcn01110
Organism: Xanthomonas citri pv. citri NT17 (Prokaryotes > Bacteria > other Gammaproteobacteria > Xanthomonas)
The steps and any description are KEGG's general ones. This genome's genes are matched to them by orthology.

[Further reactions]
  sn-Glycerol 3-phosphate <=> Glycerone phosphate. sn-Glycerol 3-phosphate + NADP+ <=> Glycerone phosphate + NADPH + H+ (R00844, EC 1.1.1.94). Catalysed by glycerol-3-phosphate dehydrogenase (NAD(P)+): J169_00335.
  sn-Glycerol 3-phosphate <=> Glycerone phosphate. sn-Glycerol 3-phosphate + FAD <=> Glycerone phosphate + FADH2 (R00848, EC 1.1.5.3). Catalysed by glycerol-3-phosphate dehydrogenase: J169_00478.
  sn-Glycerol 3-phosphate <=> 1-Acyl-sn-glycerol 3-phosphate. sn-Glycerol 3-phosphate + Acyl-CoA <=> 1-Acyl-sn-glycerol 3-phosphate + CoA (R00851, EC 2.3.1.15). Catalysed by glycerol-3-phosphate O-acyltransferase: J169_04447.
  D-Ribulose 5-phosphate <=> D-Xylulose 5-phosphate (R01529, EC 5.1.3.1). Catalysed by ribulose-phosphate 3-epimerase: J169_00592.
  2-Polyprenyl-6-methoxyphenol <=> 2-Polyprenyl-6-methoxy-1,4-benzoquinone. 2-Polyprenyl-6-methoxyphenol + Oxygen <=> 2-Polyprenyl-6-methoxy-1,4-benzoquinone + H2O (R08773, EC 1.14.13.-). Catalysed by 2-octaprenyl-6-methoxyphenol hydroxylase: J169_00995.
  2-Polyprenyl-6-methoxy-1,4-benzoquinone <=> 2-Polyprenyl-3-methyl-6-methoxy-1,4-benzoquinone. 2-Polyprenyl-6-methoxy-1,4-benzoquinone + S-Adenosyl-L-methionine <=> 2-Polyprenyl-3-methyl-6-methoxy-1,4-benzoquinone + S-Adenosyl-L-homocysteine (R08774). Catalysed by demethylmenaquinone methyltransferase / 2-methoxy-6-polyprenyl-1,4-benzoquinol methylase: J169_00760.
  2-Polyprenyl-3-methyl-6-methoxy-1,4-benzoquinone <=> 2-Polyprenyl-3-methyl-5-hydroxy-6-methoxy-1,4-benzoquinone. 2-Polyprenyl-3-methyl-6-methoxy-1,4-benzoquinone + Reduced acceptor + Oxygen <=> 2-Polyprenyl-3-methyl-5-hydroxy-6-methoxy-1,4-benzoquinone + Acceptor + H2O (R08775, EC 1.14.13.-). Catalysed by 3-demethoxyubiquinol 3-hydroxylase: J169_00996; 3-demethoxyubiquinol 3-hydroxylase: J169_00605.
  D-Fructose 6-phosphate <=> D-Fructose 1,6-bisphosphate. ATP + D-Fructose 6-phosphate <=> ADP + D-Fructose 1,6-bisphosphate (R00756, EC 2.7.1.11). Catalysed by ATP-dependent phosphofructokinase / diphosphate-dependent phosphofructokinase: J169_03620.
  D-Fructose 1,6-bisphosphate <=> Glycerone phosphate + D-Glyceraldehyde 3-phosphate (R01068, EC 4.1.2.13). Catalysed by fructose-bisphosphate aldolase, class I: J169_03526.
  D-Glyceraldehyde 3-phosphate <=> Glycerone phosphate (R01015, EC 5.3.1.1). Catalysed by triosephosphate isomerase (TIM): J169_02885.
  D-Glyceraldehyde 3-phosphate <=> 3-Phospho-D-glyceroyl phosphate. D-Glyceraldehyde 3-phosphate + Orthophosphate + NAD+ <=> 3-Phospho-D-glyceroyl phosphate + NADH + H+ (R01061, EC 1.2.1.12). Catalysed by glyceraldehyde 3-phosphate dehydrogenase (phosphorylating): J169_03534.
  D-Glyceraldehyde 3-phosphate + D-Fructose 6-phosphate <=> D-Erythrose 4-phosphate + D-Xylulose 5-phosphate. D-Fructose 6-phosphate + D-Glyceraldehyde 3-phosphate <=> D-Erythrose 4-phosphate + D-Xylulose 5-phosphate (R01067, EC 2.2.1.1). Catalysed by transketolase: J169_03554.
  D-Glyceraldehyde 3-phosphate + Sedoheptulose 7-phosphate <=> D-Xylulose 5-phosphate + D-Ribose 5-phosphate. Sedoheptulose 7-phosphate + D-Glyceraldehyde 3-phosphate <=> D-Ribose 5-phosphate + D-Xylulose 5-phosphate (R01641, EC 2.2.1.1). Catalysed by transketolase: J169_03554.
  D-Ribose 5-phosphate <=> 5-Phospho-alpha-D-ribose 1-diphosphate. ATP + D-Ribose 5-phosphate <=> AMP + 5-Phospho-alpha-D-ribose 1-diphosphate (R01049, EC 2.7.6.1). Catalysed by ribose-phosphate pyrophosphokinase: J169_01072.
  D-Ribose 5-phosphate <=> D-Ribulose 5-phosphate (R01056, EC 5.3.1.6). Catalysed by ribose 5-phosphate isomerase A: J169_03595; ribose 5-phosphate isomerase B: J169_00282.
  D-Glyceraldehyde 3-phosphate + Sedoheptulose 7-phosphate <=> D-Erythrose 4-phosphate + D-Fructose 6-phosphate. Sedoheptulose 7-phosphate + D-Glyceraldehyde 3-phosphate <=> D-Erythrose 4-phosphate + D-Fructose 6-phosphate (R08575, EC 2.2.1.2). Catalysed by transaldolase: J169_01025.
  D-Fructose 6-phosphate <=> D-Fructose 1,6-bisphosphate. D-Fructose 1,6-bisphosphate + H2O <=> D-Fructose 6-phosphate + Orthophosphate (R00762, EC 3.1.3.11). Catalysed by fructose-1,6-bisphosphatase I: J169_00234.
  D-Fructose 6-phosphate <=> D-Fructose 1,6-bisphosphate. Diphosphate + D-Fructose 6-phosphate <=> Orthophosphate + D-Fructose 1,6-bisphosphate (R00764, EC 2.7.1.90). Catalysed by ATP-dependent phosphofructokinase / diphosphate-dependent phosphofructokinase: J169_03620.
  L-2-Aminoadipate <=> 2-Oxoadipate. L-2-Aminoadipate + 2-Oxoglutarate <=> 2-Oxoadipate + L-Glutamate (R01939, EC 2.6.1.39). Catalysed by 2-aminoadipate transaminase: J169_02011.
  2-Oxoadipate <=> Glutaryl-CoA. 2-Oxoadipate + CoA + NAD+ <=> Glutaryl-CoA + CO2 + NADH + H+ (R01933, EC 1.2.1.-). Catalysed by dihydrolipoyl dehydrogenase: J169_01682, J169_03841; 2-oxoglutarate dehydrogenase E2 component (dihydrolipoamide succinyltransferase): J169_01683.
  Glutaryl-CoA <=> Crotonoyl-CoA. Glutaryl-CoA + Electron-transferring flavoprotein <=> Crotonoyl-CoA + Reduced electron-transferring flavoprotein + CO2 (R02488, EC 1.3.8.6). Catalysed by glutaryl-CoA dehydrogenase: J169_01615.
  Indole <=> L-Tryptophan. L-Serine + Indole <=> L-Tryptophan + H2O (R00674, EC 4.2.1.20). Catalysed by tryptophan synthase alpha chain: J169_02894; tryptophan synthase beta chain: J169_02896.
  S-Adenosyl-L-methionine <=> S-Adenosylmethioninamine. S-Adenosyl-L-methionine + H+ <=> S-Adenosylmethioninamine + CO2 (R00178, EC 4.1.1.50). Catalysed by S-adenosylmethionine decarboxylase: J169_00603.
  L-Arginine <=> Urea + L-Ornithine. L-Arginine + H2O <=> L-Ornithine + Urea (R00551, EC 3.5.3.1). Catalysed by arginase: J169_04185.
  Urea <=> Urea-1-carboxylate. ATP + Urea + HCO3- <=> ADP + Orthophosphate + Urea-1-carboxylate (R00774, EC 6.3.4.6). Catalysed by urea/guanidine carboxylase: J169_04507.
  Urea-1-carboxylate <=> CO2. Urea-1-carboxylate + H2O <=> 2 CO2 + 2 Ammonia (R00005, EC 3.5.1.54). Catalysed by allophanate hydrolase: J169_04508.
  L-Arginine <=> Agmatine. L-Arginine <=> Agmatine + CO2 (R00566, EC 4.1.1.19). Catalysed by arginine decarboxylase: J169_04099.
  Prephenate <=> 3-(4-Hydroxyphenyl)pyruvate. Prephenate + NAD+ <=> 3-(4-Hydroxyphenyl)pyruvate + CO2 + NADH + H+ (R01728, EC 1.3.1.12). Catalysed by prephenate dehydrogenase: J169_01672.
  Isocitrate <=> 2-Oxoglutarate. Isocitrate + NAD+ <=> 2-Oxoglutarate + CO2 + NADH + H+ (R00709, EC 1.1.1.41). Catalysed by isocitrate dehydrogenase (NAD+): J169_01169.
  Isocitrate <=> Oxalosuccinate. Isocitrate + NADP+ <=> Oxalosuccinate + NADPH + H+ (R01899, EC 1.1.1.42). Catalysed by isocitrate dehydrogenase: J169_04010.
  Oxalosuccinate <=> 2-Oxoglutarate. Oxalosuccinate <=> 2-Oxoglutarate + CO2 (R00268, EC 1.1.1.42). Catalysed by isocitrate dehydrogenase: J169_04010.
  (S)-Malate <=> Fumarate. (S)-Malate <=> Fumarate + H2O (R01082, EC 4.2.1.2). Catalysed by fumarate hydratase, class I: J169_01603; fumarate hydratase, class II: J169_01691.
  D-Glucose 1-phosphate <=> alpha-D-Glucose 6-phosphate (R00959, EC 5.4.2.2). Catalysed by phosphomannomutase / phosphoglucomutase: J169_03761, J169_04088.
  alpha-D-Glucose 6-phosphate <=> beta-D-Glucose 6-phosphate (R02739, EC 5.1.3.15, 5.3.1.9). Catalysed by glucose-6-phosphate 1-epimerase: J169_04475; glucose-6-phosphate isomerase: J169_01942.
  beta-D-Glucose 6-phosphate <=> D-Glucono-1,5-lactone 6-phosphate. beta-D-Glucose 6-phosphate + NADP+ <=> D-Glucono-1,5-lactone 6-phosphate + NADPH + H+ (R02736, EC 1.1.1.363, 1.1.1.49). Catalysed by glucose-6-phosphate 1-dehydrogenase: J169_02227, J169_04256.
  D-Glucono-1,5-lactone 6-phosphate <=> 6-Phospho-D-gluconate. D-Glucono-1,5-lactone 6-phosphate + H2O <=> 6-Phospho-D-gluconate (R02035, EC 3.1.1.31). Catalysed by 6-phosphogluconolactonase: J169_02225.
  6-Phospho-D-gluconate <=> D-Ribulose 5-phosphate. 6-Phospho-D-gluconate + NADP+ <=> D-Ribulose 5-phosphate + CO2 + NADPH + H+ (R01528, EC 1.1.1.44). Catalysed by 6-phosphogluconate dehydrogenase: J169_00797.
  6-Phospho-D-gluconate <=> D-Ribulose 5-phosphate. 6-Phospho-D-gluconate + NAD+ <=> D-Ribulose 5-phosphate + CO2 + NADH + H+ (R10221, EC 1.1.1.343). Catalysed by 6-phosphogluconate dehydrogenase: J169_00797.
  beta-D-Glucose 6-phosphate <=> D-Glucono-1,5-lactone 6-phosphate. beta-D-Glucose 6-phosphate + NAD+ <=> D-Glucono-1,5-lactone 6-phosphate + NADH + H+ (R10907, EC 1.1.1.363). Catalysed by glucose-6-phosphate 1-dehydrogenase: J169_02227, J169_04256.
  alpha-D-Glucose 6-phosphate <=> beta-D-Fructose 6-phosphate (R02740, EC 5.3.1.9). Catalysed by glucose-6-phosphate isomerase: J169_01942.
  alpha-D-Glucose 6-phosphate <=> D-Fructose 6-phosphate (R13199, EC 5.3.1.9). Catalysed by glucose-6-phosphate isomerase: J169_01942.
  D-Glucose 1-phosphate <=> D-Glucose 6-phosphate (R08639, EC 5.4.2.2). Catalysed by phosphomannomutase / phosphoglucomutase: J169_03761, J169_04088.
  D-Glucose 6-phosphate <=> D-Glucose. ATP + D-Glucose <=> ADP + D-Glucose 6-phosphate (R00299, EC 2.7.1.2). Catalysed by glucokinase: J169_02226, J169_03254, J169_03300.
  D-Glucono-1,5-lactone <=> D-Gluconic acid. D-Glucono-1,5-lactone + H2O <=> D-Gluconic acid (R01519, EC 3.1.1.17). Catalysed by gluconolactonase: J169_00666, J169_04426.
  D-Gluconic acid <=> 6-Phospho-D-gluconate. ATP + D-Gluconic acid <=> ADP + 6-Phospho-D-gluconate (R01737, EC 2.7.1.12). Catalysed by gluconokinase: J169_04377.
  D-Glucose <=> D-Glucono-1,5-lactone. D-Glucose + Ubiquinone <=> D-Glucono-1,5-lactone + Ubiquinol (R06620, EC 1.1.5.2). Catalysed by quinoprotein glucose dehydrogenase: J169_01783, J169_03395.
  D-Glucose 6-phosphate <=> D-Fructose 6-phosphate (R00771, EC 5.3.1.9). Catalysed by glucose-6-phosphate isomerase: J169_01942.
  1D-myo-Inositol 3-phosphate <=> myo-Inositol. 1D-myo-Inositol 3-phosphate + H2O <=> myo-Inositol + Orthophosphate (R01187, EC 3.1.3.25). Catalysed by myo-inositol-1(or 4)-monophosphatase: J169_02554.
  Starch <=> D-Glucose 1-phosphate. Starch + Orthophosphate <=> Amylose + D-Glucose 1-phosphate (R02111, EC 2.4.1.1). Catalysed by 4-alpha-glucanotransferase: J169_00547.
  Starch <=> Maltose + Dextrin. Starch <=> Dextrin + Maltose (R02112, EC 3.2.1.1). Catalysed by alpha-amylase: J169_00919; maltose alpha-D-glucosyltransferase / alpha-amylase: J169_00268.
  Maltodextrin <=> Maltose. Maltodextrin + H2O <=> Maltose (R11262, EC 3.2.1.1). Catalysed by alpha-amylase: J169_00919; maltose alpha-D-glucosyltransferase / alpha-amylase: J169_00268.
  alpha,alpha-Trehalose <=> D-Glucose. alpha,alpha-Trehalose + H2O <=> 2 D-Glucose (R00010, EC 3.2.1.28). Catalysed by alpha,alpha-trehalase: J169_00722.
  L-Homoserine <=> O-Succinyl-L-homoserine. Succinyl-CoA + L-Homoserine <=> CoA + O-Succinyl-L-homoserine (R01777, EC 2.3.1.46). Catalysed by homoserine O-acetyltransferase/O-succinyltransferase: J169_02502, J169_03224.
  O-Succinyl-L-homoserine <=> Succinate + L-Cystathionine. O-Succinyl-L-homoserine + L-Cysteine <=> L-Cystathionine + Succinate (R03260, EC 2.5.1.48). Catalysed by cystathionine gamma-synthase: J169_03223.
  Succinate <=> Succinyl-CoA. ATP + Succinate + CoA <=> ADP + Orthophosphate + Succinyl-CoA (R00405, EC 6.2.1.5). Catalysed by succinyl-CoA synthetase alpha subunit: J169_03419; succinyl-CoA synthetase beta subunit: J169_03420.
  Succinate <=> Fumarate. Quinone + Succinate <=> Hydroquinone + Fumarate (R02164, EC 1.3.5.1). Catalysed by succinate dehydrogenase flavoprotein subunit: J169_02233; succinate dehydrogenase iron-sulfur subunit: J169_02235; succinate dehydrogenase cytochrome b subunit: J169_02231; succinate dehydrogenase membrane anchor subunit: J169_02232.
  L-Threonine <=> Glycine. L-Threonine <=> Glycine + Acetaldehyde (R00751, EC 4.1.2.48). Catalysed by threonine aldolase: J169_00596.
  L-Threonine <=> 2-Oxobutanoate. L-Threonine <=> 2-Oxobutanoate + Ammonia (R00996, EC 4.3.1.19). Catalysed by threonine dehydratase: J169_00497, J169_03637.
  beta-Citronellol <=> (R)-(+)-Citronellal. beta-Citronellol + NAD+ <=> (R)-(+)-Citronellal + NADH + H+ (R10125, EC 1.1.1.-). Catalysed by citronellol/citronellal dehydrogenase: J169_03613.
  Penicillin <=> 6-Aminopenicillanate. Penicillin + H2O <=> Carboxylate + 6-Aminopenicillanate (R02170, EC 3.5.1.11). Catalysed by penicillin G amidase: J169_00146, J169_01580.
  Penicillin <=> Penicilloic acid. Penicillin + H2O <=> Penicilloic acid (R06363, EC 3.5.2.6). Catalysed by beta-lactamase class A: J169_03342.
  Fe-coproporphyrin III <=> Coproporphyrin III. Fe-coproporphyrin III + 2 H+ <=> Coproporphyrin III + Fe2+ (R11329, EC 4.99.1.9). Catalysed by protoporphyrin/coproporphyrin ferrochelatase: J169_04400.
  Aminofructose 6-phosphate <=> Iminoerythrose 4-phosphate. Aminofructose 6-phosphate + D-Ribose 5-phosphate <=> Iminoerythrose 4-phosphate + Sedoheptulose 7-phosphate (R06590, EC 2.2.1.1). Catalysed by transketolase: J169_03554.
  AMP <=> ADP. ATP + AMP <=> 2 ADP (R00127, EC 2.7.4.3). Catalysed by adenylate kinase: J169_03619.
  IMP <=> 1-(5'-Phosphoribosyl)-5-formamido-4-imidazolecarboxamide. IMP + H2O <=> 1-(5'-Phosphoribosyl)-5-formamido-4-imidazolecarboxamide (R01127, EC 3.5.4.10). Catalysed by phosphoribosylaminoimidazolecarboxamide formyltransferase / IMP cyclohydrolase: J169_00630.
  IMP <=> Xanthosine 5'-phosphate. IMP + NAD+ + H2O <=> Xanthosine 5'-phosphate + NADH + H+ (R01130, EC 1.1.1.205). Catalysed by IMP dehydrogenase: J169_02457.
  Xanthosine 5'-phosphate <=> Xanthine. Xanthosine 5'-phosphate + Diphosphate <=> Xanthine + 5-Phospho-alpha-D-ribose 1-diphosphate (R02142, EC 2.4.2.8). Catalysed by hypoxanthine phosphoribosyltransferase: J169_01475.
  Xanthosine 5'-phosphate <=> Xanthosine. Xanthosine 5'-phosphate + H2O <=> Xanthosine + Orthophosphate (R02719, EC 3.1.3.5). Catalysed by 5'-nucleotidase: J169_01745; 5'/3'-nucleotidase: J169_01876.
  L-Asparagine <=> L-Aspartate. L-Asparagine + H2O <=> L-Aspartate + Ammonia (R00485, EC 3.5.1.1). Catalysed by L-asparaginase: J169_01054; L-asparaginase / beta-aspartyl-peptidase: J169_00362.
  Sulfate <=> Adenylyl sulfate. ATP + Sulfate <=> Diphosphate + Adenylyl sulfate (R00529, EC 2.7.7.4). Catalysed by bifunctional enzyme CysN/CysC: J169_03511; sulfate adenylyltransferase subunit 2: J169_03512.
  L-Asparagine <=> L-Aspartate. ATP + L-Aspartate + L-Glutamine + H2O <=> AMP + Diphosphate + L-Asparagine + L-Glutamate (R00578, EC 6.3.5.4). Catalysed by asparagine synthase (glutamine-hydrolysing): J169_00159, J169_00167, J169_01576, J169_01618.
  N-Acetylornithine <=> L-Ornithine. N-Acetylornithine + H2O <=> Acetate + L-Ornithine (R00669, EC 3.5.1.16). Catalysed by acetylornithine deacetylase: J169_02519.
  Ethanol <=> Acetaldehyde. Ethanol + NADP+ <=> Acetaldehyde + NADPH + H+ (R00746, EC 1.1.1.2). Catalysed by alcohol dehydrogenase (NADP+): J169_00140.
  Ethanol <=> Acetaldehyde. Ethanol + NAD+ <=> Acetaldehyde + NADH + H+ (R00754, EC 1.1.1.1). Catalysed by alcohol dehydrogenase: J169_03006; S-(hydroxymethyl)glutathione dehydrogenase / alcohol dehydrogenase: J169_00769, J169_00853.
  5-Phosphoribosylamine <=> 5-Phospho-alpha-D-ribose 1-diphosphate. 5-Phosphoribosylamine + Diphosphate + L-Glutamate <=> L-Glutamine + 5-Phospho-alpha-D-ribose 1-diphosphate + H2O (R01072, EC 2.4.2.14). Catalysed by amidophosphoribosyltransferase: J169_01153.
  L-Leucine <=> 4-Methyl-2-oxopentanoate. L-Leucine + H2O + NAD+ <=> 4-Methyl-2-oxopentanoate + Ammonia + NADH + H+ (R01088, EC 1.4.1.9). Catalysed by leucine dehydrogenase: J169_01491.
  L-Leucine <=> 4-Methyl-2-oxopentanoate. L-Leucine + 2-Oxoglutarate <=> 4-Methyl-2-oxopentanoate + L-Glutamate (R01090, EC 2.6.1.42). Catalysed by branched-chain amino acid aminotransferase: J169_01049.
  Butanoyl-CoA <=> Crotonoyl-CoA. Butanoyl-CoA + NAD+ <=> Crotonoyl-CoA + NADH + H+ (R01171, EC 1.3.1.44). Catalysed by enoyl-[acyl-carrier protein] reductase / trans-2-enoyl-CoA reductase (NAD+): J169_00252.
  alpha-D-Glucose <=> beta-D-Glucose (R01602, EC 5.1.3.3). Catalysed by aldose 1-epimerase: J169_01425.
  beta-D-Glucose <=> beta-D-Glucose 6-phosphate. ATP + beta-D-Glucose <=> ADP + beta-D-Glucose 6-phosphate (R01600, EC 2.7.1.2). Catalysed by glucokinase: J169_02226, J169_03254, J169_03300.
  alpha-D-Glucose <=> alpha-D-Glucose 6-phosphate. ATP + alpha-D-Glucose <=> ADP + alpha-D-Glucose 6-phosphate (R01786, EC 2.7.1.2). Catalysed by glucokinase: J169_02226, J169_03254, J169_03300.
  (S)-3-Hydroxybutanoyl-CoA <=> Acetoacetyl-CoA. (S)-3-Hydroxybutanoyl-CoA + NAD+ <=> Acetoacetyl-CoA + NADH + H+ (R01975, EC 1.1.1.35). Catalysed by 3-hydroxyacyl-CoA dehydrogenase / enoyl-CoA hydratase / 3-hydroxybutyryl-CoA epimerase: J169_01458.
  N-Acetylornithine <=> N-Acetyl-L-glutamate 5-semialdehyde. N-Acetylornithine + 2-Oxoglutarate <=> N-Acetyl-L-glutamate 5-semialdehyde + L-Glutamate (R02283, EC 2.6.1.11). Catalysed by acetylornithine/N-succinyldiaminopimelate aminotransferase: J169_03611.
  Prunasin <=> Mandelonitrile. Prunasin + H2O <=> Mandelonitrile + D-Glucose (R02558, EC 3.2.1.21). Catalysed by beta-glucosidase: J169_01591, J169_01946, J169_03260, J169_04045, J169_04411.
  Prunasin <=> Amygdalin. Prunasin + D-Glucose <=> Amygdalin + H2O (R02985, EC 3.2.1.21). Catalysed by beta-glucosidase: J169_01591, J169_01946, J169_03260, J169_04045, J169_04411.
  (S)-3-Hydroxybutanoyl-CoA <=> Crotonoyl-CoA. (S)-3-Hydroxybutanoyl-CoA <=> Crotonoyl-CoA + H2O (R03026, EC 4.2.1.150, 4.2.1.17). Catalysed by short-chain-enoyl-CoA hydratase: J169_01733; 3-hydroxyacyl-CoA dehydrogenase / enoyl-CoA hydratase / 3-hydroxybutyryl-CoA epimerase: J169_01458.
  Links (S)-2-Methylbutanoyl-CoA and CoA. (S)-2-Methylbutanoyl-CoA + Enzyme N6-(dihydrolipoyl)lysine <=> CoA + [Dihydrolipoyllysine-residue (2-methylpropanoyl)transferase] S-(2-methylbutanoyl)dihydrolipoyllysine (R03174, EC 2.3.1.168). Catalysed by 2-oxoisovalerate dehydrogenase E2 component (dihydrolipoyl transacylase): J169_00563.
  5-Phosphoribosylamine <=> 5'-Phosphoribosylglycinamide. ATP + 5-Phosphoribosylamine + Glycine <=> ADP + Orthophosphate + 5'-Phosphoribosylglycinamide (R04144, EC 6.3.4.13). Catalysed by phosphoribosylamine---glycine ligase: J169_00628.
  5'-Phosphoribosylglycinamide <=> 5'-Phosphoribosyl-N-formylglycinamide. 10-Formyltetrahydrofolate + 5'-Phosphoribosylglycinamide <=> Tetrahydrofolate + 5'-Phosphoribosyl-N-formylglycinamide (R04325, EC 2.1.2.2). Catalysed by phosphoribosylglycinamide formyltransferase 1: J169_03144.
  5'-Phosphoribosyl-N-formylglycinamide <=> 2-(Formamido)-N1-(5'-phosphoribosyl)acetamidine. ATP + 5'-Phosphoribosyl-N-formylglycinamide + L-Glutamine + H2O <=> ADP + Orthophosphate + 2-(Formamido)-N1-(5'-phosphoribosyl)acetamidine + L-Glutamate (R04463, EC 6.3.5.3). Catalysed by phosphoribosylformylglycinamidine synthase: J169_03731.
  2-(Formamido)-N1-(5'-phosphoribosyl)acetamidine <=> Aminoimidazole ribotide. ATP + 2-(Formamido)-N1-(5'-phosphoribosyl)acetamidine <=> ADP + Orthophosphate + Aminoimidazole ribotide (R04208, EC 6.3.3.1). Catalysed by phosphoribosylformylglycinamidine cyclo-ligase: J169_03142.
  Aminoimidazole ribotide <=> 5-Carboxyamino-1-(5-phospho-D-ribosyl)imidazole. ATP + Aminoimidazole ribotide + HCO3- <=> ADP + Orthophosphate + 5-Carboxyamino-1-(5-phospho-D-ribosyl)imidazole (R07404, EC 6.3.4.18). Catalysed by 5-(carboxyamino)imidazole ribonucleotide synthase: J169_02856.
  5-Carboxyamino-1-(5-phospho-D-ribosyl)imidazole <=> 1-(5-Phospho-D-ribosyl)-5-amino-4-imidazolecarboxylate (R07405, EC 5.4.99.18). Catalysed by 5-(carboxyamino)imidazole ribonucleotide mutase: J169_02857.
  1-(5-Phospho-D-ribosyl)-5-amino-4-imidazolecarboxylate <=> 1-(5'-Phosphoribosyl)-5-amino-4-(N-succinocarboxamide)-imidazole. ATP + 1-(5-Phospho-D-ribosyl)-5-amino-4-imidazolecarboxylate + L-Aspartate <=> ADP + Orthophosphate + 1-(5'-Phosphoribosyl)-5-amino-4-(N-succinocarboxamide)-imidazole (R04591, EC 6.3.2.6). Catalysed by phosphoribosylaminoimidazole-succinocarboxamide synthase: J169_00589.
  1-(5'-Phosphoribosyl)-5-amino-4-(N-succinocarboxamide)-imidazole <=> 1-(5'-Phosphoribosyl)-5-amino-4-imidazolecarboxamide. 1-(5'-Phosphoribosyl)-5-amino-4-(N-succinocarboxamide)-imidazole <=> Fumarate + 1-(5'-Phosphoribosyl)-5-amino-4-imidazolecarboxamide (R04559, EC 4.3.2.2). Catalysed by adenylosuccinate lyase: J169_01688.
  1-(5'-Phosphoribosyl)-5-amino-4-imidazolecarboxamide <=> 1-(5'-Phosphoribosyl)-5-formamido-4-imidazolecarboxamide. 10-Formyltetrahydrofolate + 1-(5'-Phosphoribosyl)-5-amino-4-imidazolecarboxamide <=> Tetrahydrofolate + 1-(5'-Phosphoribosyl)-5-formamido-4-imidazolecarboxamide (R04560, EC 2.1.2.3). Catalysed by phosphoribosylaminoimidazolecarboxamide formyltransferase / IMP cyclohydrolase: J169_00630.
  5'-Phosphoribosylglycinamide <=> 5'-Phosphoribosyl-N-formylglycinamide. Formate + ATP + 5'-Phosphoribosylglycinamide <=> ADP + Orthophosphate + 5'-Phosphoribosyl-N-formylglycinamide (R06974, EC 6.3.1.21). Catalysed by phosphoribosylglycinamide formyltransferase 2: J169_01374.
  (2S,3S)-3-Hydroxy-2-methylbutanoyl-CoA <=> 2-Methylacetoacetyl-CoA. (2S,3S)-3-Hydroxy-2-methylbutanoyl-CoA + NAD+ <=> 2-Methylacetoacetyl-CoA + NADH + H+ (R04203, EC 1.1.1.35). Catalysed by 3-hydroxyacyl-CoA dehydrogenase / enoyl-CoA hydratase / 3-hydroxybutyryl-CoA epimerase: J169_01458.
  (2S,3S)-3-Hydroxy-2-methylbutanoyl-CoA <=> 2-Methylbut-2-enoyl-CoA. (2S,3S)-3-Hydroxy-2-methylbutanoyl-CoA <=> 2-Methylbut-2-enoyl-CoA + H2O (R04204, EC 4.2.1.17). Catalysed by 3-hydroxyacyl-CoA dehydrogenase / enoyl-CoA hydratase / 3-hydroxybutyryl-CoA epimerase: J169_01458.
  2-Octaprenyl-6-methoxy-1,4-benzoquinone <=> 2-Octaprenyl-3-methyl-6-methoxy-1,4-benzoquinone. 2-Octaprenyl-6-methoxy-1,4-benzoquinone + S-Adenosyl-L-methionine <=> 2-Octaprenyl-3-methyl-6-methoxy-1,4-benzoquinone + S-Adenosyl-L-homocysteine (R04990). Catalysed by demethylmenaquinone methyltransferase / 2-methoxy-6-polyprenyl-1,4-benzoquinol methylase: J169_00760.
  2-Octaprenyl-3-methyl-5-hydroxy-6-methoxy-1,4-benzoquinone <=> Ubiquinone-8. 2-Octaprenyl-3-methyl-5-hydroxy-6-methoxy-1,4-benzoquinone + S-Adenosyl-L-methionine <=> Ubiquinone-8 + S-Adenosyl-L-homocysteine (R05614, EC 2.1.1.64). Catalysed by 2-polyprenyl-6-hydroxyphenyl methylase / 3-demethylubiquinone-9 3-methyltransferase: J169_02546.
  UDP-glucose <=> D-Glucose 1-phosphate. UTP + D-Glucose 1-phosphate <=> Diphosphate + UDP-glucose (R00289, EC 2.7.7.9). Catalysed by UTP--glucose-1-phosphate uridylyltransferase: J169_02461.
  D-Fructose <=> D-Fructose 6-phosphate. ATP + D-Fructose <=> ADP + D-Fructose 6-phosphate (R00760, EC 2.7.1.4). Catalysed by fructokinase: J169_01707.
  Sucrose <=> D-Fructose. Sucrose + H2O <=> D-Fructose + D-Glucose (R00801, EC 3.2.1.20). Catalysed by alpha-glucosidase: J169_02778, J169_02782, J169_03495.
  UDP-glucose <=> alpha,alpha'-Trehalose 6-phosphate. UDP-glucose + alpha-D-Glucose 6-phosphate <=> UDP + alpha,alpha'-Trehalose 6-phosphate (R02737, EC 2.4.1.15). Catalysed by trehalose 6-phosphate synthase: J169_03394.
  alpha,alpha'-Trehalose 6-phosphate <=> alpha,alpha-Trehalose. alpha,alpha'-Trehalose 6-phosphate + H2O <=> alpha,alpha-Trehalose + Orthophosphate (R02778, EC 3.1.3.12). Catalysed by trehalose 6-phosphate phosphatase: J169_03392.
  (S)-3-Methyl-2-oxopentanoic acid + Enzyme N6-(lipoyl)lysine <=> [Dihydrolipoyllysine-residue (2-methylpropanoyl)transferase] S-(2-methylbutanoyl)dihydrolipoyllysine + CO2 (R04225, EC 1.2.4.4). Catalysed by 2-oxoisovalerate dehydrogenase E1 component subunit alpha: J169_00566; 2-oxoisovalerate dehydrogenase E1 component subunit beta: J169_00565.
  Enzyme N6-(dihydrolipoyl)lysine + NAD+ <=> Enzyme N6-(lipoyl)lysine + NADH + H+ (R07618, EC 1.8.1.4). Catalysed by dihydrolipoyl dehydrogenase: J169_01682, J169_03841.

[Other genes on the map]
  J169_02473: putative amidohydrolase [K12251; EC 3.5.1.53]

[Modules complete in this genome]
  Valine/isoleucine biosynthesis, pyruvate => valine / 2-oxobutanoate => isoleucine (M00019)
  Shikimate pathway, phosphoenolpyruvate + erythrose-4P => chorismate (M00022)
  Tryptophan biosynthesis, chorismate => tryptophan (M00023)
  Phenylalanine biosynthesis, chorismate => phenylpyruvate => phenylalanine (M00024)
  Riboflavin biosynthesis, plants and bacteria, GTP => riboflavin/FMN/FAD (M00125)
  Histidine biosynthesis, PRPP => histidine (M00026)
  Glyoxylate cycle (M00012)
  Pantothenate biosynthesis, valine/L-aspartate => pantothenate (M00119)
  Threonine biosynthesis, aspartate => homoserine => threonine (M00018)
  Heme biosynthesis, plants and bacteria, glutamate => heme (M00121)
  Leucine biosynthesis, 2-oxoisovalerate => 2-oxoisocaproate (M00432)
  Siroheme biosynthesis, glutamyl-tRNA => siroheme (M00846)
  dTDP-L-Rha biosynthesis, Glc-1P => dTDP-L-Rha (M00793)
